Organism: Saccharomyces cerevisiae S288C
Source: YMDB

Proteins:
Probable 1-acyl-sn-glycerol-3-phosphate acyltransferase (SLC1, YDL052C, P33333); Glycerol-3-phosphate O-acyltransferase 1 (GPT1, YBL011W, P32784); Glycerol-3-phosphate O-acyltransferase 2 (GPT2, YKR067W, P36148); Lysophospholipid acyltransferase (ALE1, YOR175C, Q08548); CDP-diacylglycerol--glycerol-3-phosphate 3-phosphatidyltransferase (PGS1, YCL004W, P25578); Phosphatidate cytidylyltransferase (CDS1, YBR029C, P38221); Cardiolipin synthase (CRD1, YDL142C, Q07560); Lipase 5 (TGL5, YOR081C, Q12043); Lipase 4 (TGL4, YKR089C, P36165); Phosphatidylglycerophosphatase GEP4, mitochondrial (GEP4, YHR100C, P38812); Taz1p (N1NWI7); Cld1p (N1P9W4); Mitochondrial distribution and morphology protein 35 (MDM35, YKL053C-A, O60200); Mitochondrial distribution and morphology protein 10 (MDM10, YAL010C, P18409); Maintenance of mitochondrial morphology protein 1 (MMM1, YLL006W, P41800); Mitochondrial distribution and morphology protein 34 (MDM34, YGL219C, P53083); Phosphatidate cytidylyltransferase, mitochondrial (TAM41, YGR046W, P53230); Protein UPS1, mitochondrial (UPS1, YLR193C, Q05776); Lysophosphatidic acid:oleoyl-CoA acyltransferase 1 (LOA1, YPR139C, Q06508); Mitochondrial distribution and morphology protein 12 (MDM12, YOL009C, Q92328)

Metabolites:
Coenzyme A; Glycerol 3-phosphate; Pyrophosphate; LPA(16:0/0:0); Cytidine triphosphate; Palmityl-CoA; Dihydroxyacetone phosphate; Cytidine monophosphate; NADPH; NADP; hexadec-2-enoyl-CoA; palmitoyl-CoA; hydron; water; phosphate; PA(16:0/16:1(9Z)); CL(10:0/14:1(9Z)/15:1(11Z)/25:1(9Z)); 1-MLCL(0:0/16:0/16:0/16:0); 2-MLCL(16:0/16:0/16:0/0:0); CDP-DG(10:0/14:1(9Z)); CDP-DG(15:1(11Z)/25:1(9Z)); PA(10:0/14:1(9Z)); PGP(16:0/16:0); PG(16:0/16:0); Glycerone phosphate

Reactions of these enzymes among the pathway's metabolites:
1. PA(10:0/14:1(9Z)) + Hydrogen Ion + Cytidine triphosphate => Pyrophosphate + CDP-DG(10:0/14:1(9Z)); enzyme: Phosphatidate cytidylyltransferase (CDS1), Phosphatidate cytidylyltransferase, mitochondrial (TAM41)
2. CDP-DG(10:0/14:1(9Z)) + Glycerol 3-phosphate => PGP(16:0/16:0) + Hydrogen Ion + Cytidine monophosphate; enzyme: CDP-diacylglycerol--glycerol-3-phosphate 3-phosphatidyltransferase (PGS1)
3. PGP(16:0/16:0) + water => phosphate + PG(16:0/16:0); enzyme: Phosphatidylglycerophosphatase GEP4, mitochondrial (GEP4)
4. PG(16:0/16:0) + CDP-DG(15:1(11Z)/25:1(9Z)) => Cytidine monophosphate + Hydrogen Ion + CL(10:0/14:1(9Z)/15:1(11Z)/25:1(9Z)); enzyme: Cardiolipin synthase (CRD1)
5. CL(10:0/14:1(9Z)/15:1(11Z)/25:1(9Z)) => 1-MLCL(0:0/16:0/16:0/16:0); enzyme: Cld1p (N1P9W4)
6. 2-MLCL(16:0/16:0/16:0/0:0) => CL(10:0/14:1(9Z)/15:1(11Z)/25:1(9Z)); enzyme: Taz1p (N1NWI7)

Pathway: Cardiolipin Biosynthesis CL(10:0/14:1(9Z)/15:1(11Z)/25:1(9Z)) (PW004551)